AGORA2 Enterococcus faecalis 599: Sphingolipid metabolism
Organism: Enterococcus faecalis 599
6 reactions and 10 genes.

1. N-Acetyl-D-galactosaminyl-(N-acetylneuraminyl)-D-galactosyl-D-glucosylceramide Hydrolase (AGAGGCERH)
   N-Acetyl-D-galactosaminyl-1,4-beta-N-acetylneuraminyl-2,3-alpha-D- galactosyl-1,4-beta-D-glucosylceramide + H2O <-> N-acetylneuraminate + GA2  (cytosol)
   Genes: HMPREF1327_RS06045 or WP_033627099.1 or HMPREF1327_RS06020 or HMPREF1327_RS14330 or HMPREF1327_RS18600

2. (N-Acetylneuraminyl)-D-galactosyl-D-glucosylceramide hydrolase (DGALGCH)
   beta-D-Galactosyl-1,4-beta-D-glucosylceramide + N-acetylneuraminate <-> alpha-N-acetylneuraminosyl-(2->3)-beta-D-galactosyl-(1->4)-beta-D-glucosylceramide(1-) + H2O  (cytosol)
   Genes: WP_033627099.1 or HMPREF1327_RS06045 or HMPREF1327_RS18600 or HMPREF1327_RS14330 or HMPREF1327_RS06020

3. beta-D-Galactosyl-1,4-beta-D-glucosylceramide galactohydrolase (BGBGCGH)
   beta-D-Galactosyl-1,4-beta-D-glucosylceramide + H2O <-> D-Galactose + D-glucosyl-N-acylsphingosine  (cytosol)
   Genes: HMPREF1327_RS13390 or WP_002378410.1

4. beta-D-Galactosyl-1,4-beta-D-glucosylceramide galactohydrolase (BGSLGCGH)
   beta-D-Galactosyl-1,4-beta-D-glucosylceramide + H2O <-> beta D-Galactose + D-glucosyl-N-acylsphingosine  (cytosol)
   Genes: WP_002378410.1 or HMPREF1327_RS13390

5. Sphingomyelin Phosphodiesterase (HMR_0795), EC 3.1.4.12
   H2O + sphingomyelin betaine -> choline phosphate(1-) + N-acylsphingosine + H+  (cytosol)
   Genes: WP_002378739.1 or HMPREF1327_RS04910 or HMPREF1327_RS07050

6. Sialidase, Cytosol (Neu2) (NEU21)
   N-acetylneuraminosyl-D-galactosyl-N-acetyl-D-galactosaminyl-(N-acetylneuraminosyl)-D-galactosyl-D-glucosylceramide dianion + H2O -> N-acetylneuraminate + ganglioside GM1  (cytosol)
   Genes: HMPREF1327_RS14330 or HMPREF1327_RS18600 or HMPREF1327_RS06020 or HMPREF1327_RS06045 or WP_033627099.1